One subsystem of AGORA2 Staphylococcus aureus M0045, a genome-scale metabolic model of Staphylococcus aureus M0045, version 2.01: 3 reactions and 2 genes.

1. 6, 7-Dihydropteridine Reductase, EC 1.5.1.34
   6,7-dihydrobiopterin + H+ + NADH → NAD+ + 5,6,7,8-tetrahydrobiopterin  (cytosol)
   Genes: SWI_RS08530

2. GTP Cyclohydrolase I, EC 3.5.4.16
   GTP + H2O → 7,8-dihydroneopterin 3-triphosphate(4-) + Formate + H+  (cytosol)
   Genes: 1157007.3.1573_2.peg

3. NADPH:6, 7-Dihydropteridine Oxidoreductase Ec:1.5.1.34
   6,7-dihydrobiopterin + H+ + NADPH → NADP+ + 5,6,7,8-tetrahydrobiopterin  (cytosol)
   Genes: SWI_RS08530

Subsystem: Tetrahydrobiopterin metabolism